One carbon pool by folate in Saccharomyces cerevisiae S288C
Subsystem of Model Exported from COBRA Toolbox (hongzhonglu/yeast_GEM_multi_omics_analysis), a genome-scale metabolic model of Saccharomyces cerevisiae S288C. It holds 12 reactions and 10 genes.

- 5,10-methylenetetrahydrofolate + H+ + NADPH → 5-methyltetrahydrofolate + NADP(+) in the cytoplasm. 5,10-methylenetetrahydrofolate reductase (NADPH), encoded by MET13 or MET12. model.S(601,63) curated (PR #222)
- 5,10-methylenetetrahydrofolate + NADP(+) ⇌ 5,10-methenyl-THF + NADPH in the cytoplasm. methylenetetrahydrofolate dehydrogenase (NADP), encoded by ADE3.
- 5,10-methenyl-THF + H2O ⇌ 10-formyl-THF + H+ in the cytoplasm. methenyltetrahydrofolate cyclohydrolase, encoded by ADE3.
- ATP + formate + THF ⇌ 10-formyl-THF + ADP + phosphate in the cytoplasm. formate-tetrahydrofolate ligase, encoded by ADE3.
- 5-formyltetrahydrofolic acid + ATP → 5,10-methenyl-THF + ADP + phosphate in the cytoplasm. 5-formethyltetrahydrofolate cyclo-ligase, encoded by FAU1.
- ATP + formate + THF ⇌ 10-formyl-THF + ADP + phosphate in the cytoplasm. formate-tetrahydrofolate ligase, encoded by MIS1.
- 5,10-methenyl-THF + H2O ⇌ 10-formyl-THF + H+ in the cytoplasm. methenyltetrahydrifikate cyclohydrolase, encoded by MIS1.
- 5,10-methylenetetrahydrofolate + NAD → 5,10-methenyl-THF + NADH in the cytoplasm. methylenetetrahydrofolate dehydrogenase (NAD), encoded by MTD1.
- 5,10-methylenetetrahydrofolate + NADP(+) ⇌ 5,10-methenyl-THF + NADPH in the cytoplasm. methylenetetrahydrofolate dehydrogenase (NADP), encoded by MIS1.
- 5,10-methenyl-THF + H2O → 5-formyltetrahydrofolic acid + H+ in the cytoplasm. tetrahydrofolate aminomethyltransferase, encoded by GCV3 and GCV1 and LPD1 and GCV2.
- 5-formyltetrahydrofolic acid + ATP → 5,10-methenyl-THF + ADP + phosphate in the cytoplasm. 5-formethyltetrahydrofolate cyclo-ligase, encoded by FAU1.
- 5-formyltetrahydrofolic acid + ATP + H2O → 10-formyl-THF + ADP + H+ + phosphate in the cytoplasm. 5-formyltetrahydrofolate:10-formyltetrahydrofolate isomerase, encoded by FAU1.

Genes: MET13, MET12, FAU1, ADE3, MIS1, MTD1, GCV3, GCV1, LPD1, GCV2